Pathway: Polyketide sugar unit biosynthesis - Flavobacterium sp. YJ01
KEGG pathway fly00523
Organism: Flavobacterium sp. YJ01 (Prokaryotes > Bacteria > Bacteroidota > Flavobacterium)
Genes are placed on KEGG's reference pathway by orthology. The organism may not use every step.
Only part of this genome's gene assignments is listed here.
Class: Metabolism > Metabolism of terpenoids and polyketides

## Reactions
- dTDP-4-oxo-6-deoxy-D-glucose => dTDP-4-amino-4,6-dideoxy-D-glucose. dTDP-4-amino-4,6-dideoxy-D-glucose + 2-Oxoglutarate <=> dTDP-4-oxo-6-deoxy-D-glucose + L-Glutamate (R02773, EC 2.6.1.33). Catalysed by dTDP-4-amino-4,6-dideoxy-D-glucose/dTDP-4-amino-2,4-dideoxy-beta-L-xylose transaminase: P0R33_15675.
- dTDP-4-dehydro-beta-L-rhamnose => dTDP-L-rhamnose. dTDP-L-rhamnose + NADP+ <=> dTDP-4-dehydro-beta-L-rhamnose + NADPH + H+ (R02777, EC 1.1.1.133). Catalysed by dTDP-4-dehydrorhamnose reductase: rfbD (P0R33_15745).
- dTDP-4-oxo-2-deoxy-beta-L-xylose => dTDP-4-amino-2,4-dideoxy-beta-L-xylose. dTDP-4-amino-2,4-dideoxy-beta-L-xylose + 2-Oxoglutarate <=> dTDP-4-oxo-2-deoxy-beta-L-xylose + L-Glutamate (R11475, EC 2.6.1.-). Catalysed by dTDP-4-amino-4,6-dideoxy-D-glucose/dTDP-4-amino-2,4-dideoxy-beta-L-xylose transaminase: P0R33_15675.
